# Pyruvate metabolism - Streptococcus pneumoniae D39 (virulent serotype 2)
KEGG pathway spd00620
Organism: Streptococcus pneumoniae D39 (virulent serotype 2) (Prokaryotes > Bacteria > Bacilli > Streptococcus)
Derived from the reference map by orthology, which does not show that the pathway is active here.
Class: Metabolism > Carbohydrate metabolism

Pyruvate oxidation, pyruvate => acetyl-CoA (module M00307, complete in this genome)
1) Pyruvate + Thiamin diphosphate => 2-(alpha-Hydroxyethyl)thiamine diphosphate. Pyruvate + Thiamin diphosphate <=> 2-(alpha-Hydroxyethyl)thiamine diphosphate + CO2 (R00014, EC 1.2.4.1). Catalysed by pyruvate dehydrogenase E1 component subunit alpha: acoA (SPD_1028); pyruvate dehydrogenase E1 component subunit beta: SPD_1027.
2) 2-(alpha-Hydroxyethyl)thiamine diphosphate + Enzyme N6-(lipoyl)lysine <=> [Dihydrolipoyllysine-residue acetyltransferase] S-acetyldihydrolipoyllysine + Thiamin diphosphate (R03270, EC 1.2.4.1). Catalysed by pyruvate dehydrogenase E1 component subunit alpha: acoA; pyruvate dehydrogenase E1 component subunit beta: SPD_1027.
3) [Dihydrolipoyllysine-residue acetyltransferase] S-acetyldihydrolipoyllysine <=> Acetyl-CoA + Enzyme N6-(dihydrolipoyl)lysine. Acetyl-CoA + Enzyme N6-(dihydrolipoyl)lysine <=> CoA + [Dihydrolipoyllysine-residue acetyltransferase] S-acetyldihydrolipoyllysine (R02569, EC 2.3.1.12). Catalysed by pyruvate dehydrogenase E2 component (dihydrolipoyllysine-residue acetyltransferase): SPD_1026.
* Alternative to steps 1-3: Pyruvate => Acetyl-CoA. Pyruvate + CoA + NAD+ <=> Acetyl-CoA + CO2 + NADH + H+ (R00209, EC 1.2.1.104). Catalysed by pyruvate dehydrogenase E1 component subunit alpha: acoA; pyruvate dehydrogenase E1 component subunit beta: SPD_1027; dihydrolipoyl dehydrogenase: lpdA (SPD_1025); pyruvate dehydrogenase E2 component (dihydrolipoyllysine-residue acetyltransferase): SPD_1026.
4) Enzyme N6-(dihydrolipoyl)lysine <=> Enzyme N6-(lipoyl)lysine. Enzyme N6-(dihydrolipoyl)lysine + NAD+ <=> Enzyme N6-(lipoyl)lysine + NADH + H+ (R07618, EC 1.8.1.4). Catalysed by dihydrolipoyl dehydrogenase: lpdA.

Phosphate acetyltransferase-acetate kinase pathway, acetyl-CoA => acetate (module M00579, complete in this genome)
1) Acetyl-CoA <=> Acetyl phosphate. Acetyl-CoA + Orthophosphate <=> CoA + Acetyl phosphate (R00230, EC 2.3.1.8). Catalysed by phosphate acetyltransferase: pta (SPD_0985).
2) Acetyl phosphate <=> Acetate. ATP + Acetate <=> ADP + Acetyl phosphate (R00315, EC 2.7.2.1). Catalysed by acetate kinase: ackA (SPD_1853).

Further reactions
* Phosphoenolpyruvate => Oxaloacetate. Orthophosphate + Oxaloacetate <=> H2O + Phosphoenolpyruvate + CO2 (R00345, EC 4.1.1.31). Catalysed by phosphoenolpyruvate carboxylase: ppc (SPD_0953).
* Phosphoenolpyruvate => Pyruvate. ATP + Pyruvate <=> ADP + Phosphoenolpyruvate (R00200, EC 2.7.1.40). Catalysed by pyruvate kinase: pyk (SPD_0790).
* Pyruvate => Acetyl phosphate. Pyruvate + Orthophosphate + Oxygen <=> Acetyl phosphate + Hydrogen peroxide + CO2 (R00207, EC 1.2.3.3). Catalysed by pyruvate oxidase: spxB (SPD_0636).
* Acetyl phosphate => Acetate. Acetyl phosphate + H2O <=> Acetate + Orthophosphate (R00317, EC 3.6.1.7). Catalysed by acylphosphatase: SPD_1772.
* Acetyl-CoA + Formate <=> Pyruvate. Acetyl-CoA + Formate <=> CoA + Pyruvate (R00212, EC 2.3.1.54). Catalysed by formate C-acetyltransferase: pflB (SPD_0420).
* Acetyl-CoA => Malonyl-CoA. ATP + Acetyl-CoA + HCO3- <=> ADP + Orthophosphate + Malonyl-CoA (R00742, EC 6.4.1.2). Catalysed by acetyl-CoA carboxylase, biotin carboxylase subunit: accC (SPD_0388); acetyl-CoA carboxylase carboxyl transferase subunit alpha: accA (SPD_0390); acetyl-CoA carboxylase carboxyl transferase subunit beta: accD (SPD_0389); acetyl-CoA carboxylase biotin carboxyl carrier protein: accB (SPD_0386).
* Phosphoenolpyruvate => Pyruvate. Nucleoside triphosphate + Pyruvate <=> NDP + Phosphoenolpyruvate (R02320, EC 2.7.1.40). Catalysed by pyruvate kinase: pyk.
* (S)-Lactate <=> Pyruvate. (S)-Lactate + NAD+ <=> Pyruvate + NADH + H+ (R00703, EC 1.1.1.27). Catalysed by L-lactate dehydrogenase: ldh (SPD_1078).
* Acetaldehyde <=> Acetyl-CoA. Acetaldehyde + CoA + NAD+ <=> Acetyl-CoA + NADH + H+ (R00228, EC 1.2.1.10). Catalysed by acetaldehyde dehydrogenase / alcohol dehydrogenase: SPD_1834.
* Ethanol <=> Acetaldehyde. Ethanol + NAD+ <=> Acetaldehyde + NADH + H+ (R00754, EC 1.1.1.1). Catalysed by acetaldehyde dehydrogenase / alcohol dehydrogenase: SPD_1834; alcohol dehydrogenase, propanol-preferring: SPD_0265.
* (R)-S-Lactoylglutathione => (R)-Lactate. (R)-S-Lactoylglutathione + H2O <=> Glutathione + (R)-Lactate (R01736, EC 3.1.2.6). Catalysed by hydroxyacylglutathione hydrolase: SPD_1459.
* (R)-S-Lactoylglutathione <=> Methylglyoxal. (R)-S-Lactoylglutathione <=> Glutathione + Methylglyoxal (R02530, EC 4.4.1.5). Catalysed by lactoylglutathione lyase: gloA (SPD_0850).

Modules complete in this genome
* Phosphate acetyltransferase-acetate kinase pathway, acetyl-CoA => acetate (M00579)
* Pyruvate oxidation, pyruvate => acetyl-CoA (M00307)
